Cardiolipin Biosynthesis CL(15:0/a-15:0/18:2(9Z,11Z)/18:2(9Z,11Z)) (SMP0662891)

Organism: Rattus norvegicus
Category: Metabolite Pathway / Metabolic
Propagated by homology from SMP0222377

Description:
Cardiolipin (CL) is an important component of the inner mitochondrial membrane where it constitutes about 20% of the total lipid composition. It is essential for the optimal function of numerous enzymes that are involved in mitochondrial energy metabolism (Wikipedia). Cardiolipin biosynthesis occurs mainly in the mitochondria, but there also exists an alternative synthesis route for CDP-diacylglycerol that takes place in the endoplasmic reticulum. This second route may supplement this pathway. All membrane-localized enzymes are coloured dark green in the image. First, dihydroxyacetone phosphate (or glycerone phosphate) from glycolysis is used by the cytosolic enzyme glycerol-3-phosphate dehydrogenase [NAD(+)] to synthesize sn-glycerol 3-phosphate. Second, the mitochondrial outer membrane enzyme glycerol-3-phosphate acyltransferase esterifies an acyl-group to the sn-1 position of sn-glycerol 3-phosphate to form 1-acyl-sn-glycerol 3-phosphate (lysophosphatidic acid or LPA). Third, the enzyme 1-acyl-sn-glycerol-3-phosphate acyltransferase converts LPA into phosphatidic acid (PA or 1,2-diacyl-sn-glycerol 3-phosphate) by esterifying an acyl-group to the sn-2 position of the glycerol backbone. PA is then transferred to the inner mitochondrial membrane to continue cardiolipin synthesis. Fourth, magnesium-dependent phosphatidate cytidylyltransferase catalyzes the conversion of PA into CDP-diacylglycerol. Fifth, CDP-diacylglycerol--glycerol-3-phosphate 3-phosphatidyltransferase synthesizes phosphatidylglycerophosphate (PGP). Sixth, phosphatidylglycerophosphatase and protein-tyrosine phosphatase dephosphorylates PGP to form phosphatidylglycerol (PG). Last, cardiolipin synthase catalyzes the synthesis of cardiolipin by transferring a phosphatidyl group from a second CDP-diacylglycerol to PG. It requires a divalent metal cation cofactor.

References:
PMID 15057822, PMID 22673903, PMID 15489334, PMID 15632090